Organism: Mus musculus
Category: Metabolite Pathway / Metabolic
Propagated by homology from PW016476

Description
Phosphatidylethanolamines (PE) are a class of phospholipids that incorporate a phosphoric acid headgroup into a diacylglycerol backbone. They are the second most abundant phospholipid in eukaryotic cell membranes, and contrary to phosphatidylcholine, it is concentrated with phosphatidylserine in the cell membrane's inner leaflet. In the visualization, all enzymes that are dark green in colour are membrane-localized. The first pathway synthesizes phosphatidylethanolamine from ethanolamine via the Kennedy pathway. First, the cytosol-localized enzyme choline/ethanolamine kinase catalyzes the conversion of choline into phosphocholine. Second, choline-phosphate cytidylyltransferase, localized to the endoplasmic reticulum membrane, catalyzes the conversion of phosphocholine to CDP-choline. Last, choline/ethanolaminephosphotransferase catalyzes phosphatidylcholine biosynthesis from CDP-choline. It requires either magnesium or manganese ions as cofactors. Phosphatidylethanolamine is also synthesized from phosphatidylserine at the mitochondrial inner membrane by phosphatidylserine decarboxylase. Phosphatidylserine, itself, is synthesized using a base-exchange reaction with phosphatidylcholine. This reaction is catalyzed by phosphatidylserine synthase which is located in the endoplasmic reticulum membrane.

Reactions and transport
1. PC(20:4(8Z,11Z,14Z,17Z)/24:0) + L-Serine => PS(20:4(8Z,11Z,14Z,17Z)/24:0) + Choline; catalyst: Phosphatidylserine synthase 1 (Ptdss1); EC 2.7.8.-
2. Transport: PS(20:4(8Z,11Z,14Z,17Z)/24:0) [Endoplasmic Reticulum Membrane] => PS(20:4(8Z,11Z,14Z,17Z)/24:0) [Mitochondrial Inner Membrane]
3. PS(20:4(8Z,11Z,14Z,17Z)/24:0) => Carbon dioxide + PE(20:4(8Z,11Z,14Z,17Z)/24:0); catalyst: Phosphatidylserine decarboxylase proenzyme, mitochondrial (Pisd)
4. Transport: PE(20:4(8Z,11Z,14Z,17Z)/24:0) [Endoplasmic Reticulum Membrane] => PE(20:4(8Z,11Z,14Z,17Z)/24:0) [Mitochondrial Inner Membrane]
5. Ethanolamine + Adenosine triphosphate => Adenosine diphosphate + Hydrogen Ion + O-Phosphoethanolamine; catalyst: Choline kinase alpha (Chka); EC 2.7.1.82
6. Cytidine triphosphate + O-Phosphoethanolamine => CDP-Ethanolamine + Pyrophosphate; catalyst: Ethanolamine-phosphate cytidylyltransferase (Pcyt2); EC 2.7.7.14
7. CDP-Ethanolamine + DG(20:4(8Z,11Z,14Z,17Z)/24:0/0:0) => Cytidine monophosphate + PE(20:4(8Z,11Z,14Z,17Z)/24:0); catalyst: Choline/ethanolaminephosphotransferase 1 (Cept1)

Linked pathways
Phosphatidylcholine Biosynthesis via PC(20:4(8Z,11Z,14Z,17Z)/24:0)

Proteins
Phosphatidylserine synthase 1 (Ptdss1, Q99LH2); Ethanolamine-phosphate cytidylyltransferase (Pcyt2, Q922E4); Choline kinase alpha (Chka, O54804); Choline/ethanolaminephosphotransferase 1 (Cept1, Q8BGS7); Phosphatidylserine decarboxylase proenzyme, mitochondrial (Pisd, Q8BSF4)

Metabolites
Adenosine diphosphate; Adenosine triphosphate; CDP-Ethanolamine; Carbon dioxide; Choline; Cytidine monophosphate; Cytidine triphosphate; DG(20:4(8Z,11Z,14Z,17Z)/24:0/0:0); Ethanolamine; Hydrogen Ion; L-Serine; O-Phosphoethanolamine; PC(20:4(8Z,11Z,14Z,17Z)/24:0); PE(20:4(8Z,11Z,14Z,17Z)/24:0); PS(20:4(8Z,11Z,14Z,17Z)/24:0); Pyrophosphate

References
PMID 19468303, PMID 15489334, PMID 15161093, PMID 21183079, PMID 10432300, PMID 16141072, PMID 6862014

Pathway: Phosphatidylethanolamine Biosynthesis PE(20:4(8Z,11Z,14Z,17Z)/24:0) (SMP0071663, PW072679)